Lactobacillus casei strain W14 (Tjmoutinho/Lactobacillus): Pantothenate and CoA biosynthesis
Organism: Lacticaseibacillus casei
11 reactions and 7 genes.
The model file names no subsystems; reactions are grouped by the subsystem or pathway that their identifiers have in BiGG, VMH, KEGG or MetaCyc, so a group may be only a fragment of its pathway.

1. CoA:apo-[acyl-carrier-protein] pantetheinephosphotransferase (rxn06023_c), EC 2.7.8.-, 2.7.8.7
   CoA + apo-ACP <-> Adenosine 3-5-bisphosphate + ACP  (cytosol)
   Genes: 1582__SBML_DOTVSBML_DOT__peg_._392

2. ATP:pantothenate 4'-phosphotransferase (rxn12510_c), EC 2.7.1.33
   ATP + PAN <-> ADP + H+ + 4-phosphopantothenate  (cytosol)
   Genes: 1582__SBML_DOTVSBML_DOT__peg_._2640 or 1582__SBML_DOTVSBML_DOT__peg_._2640

3. (R)-4'-Phosphopantothenate:L-cysteine ligase (rxn09177_c), EC 6.3.2.5
   CTP + L-Cysteine + 4-phosphopantothenate -> PPi + CMP + 2 H+ + (R)-4'-Phosphopantothenoyl-L-cysteine  (cytosol)
   Genes: 1582__SBML_DOTVSBML_DOT__peg_._899

4. ATP:pantothenate 4'-phosphotransferase (rxn03047_c), EC 2.7.1.33
   ATP + N-Pantothenoylcysteine <-> ADP + H+ + (R)-4'-Phosphopantothenoyl-L-cysteine  (cytosol)
   Genes: 1582__SBML_DOTVSBML_DOT__peg_._2640

5. N-[(R)-4'-Phosphopantothenoyl]-L-cysteine carboxy-lyase (rxn02341_c), EC 4.1.1.36
   H+ + (R)-4'-Phosphopantothenoyl-L-cysteine -> CO2 + Phosphopantetheine  (cytosol)
   Genes: 1582__SBML_DOTVSBML_DOT__peg_._899 and 1582__SBML_DOTVSBML_DOT__peg_._899

6. ATP:pantetheine-4'-phosphate adenylyltransferase (rxn02175_c), EC 2.7.7.3
   ATP + Phosphopantetheine <-> PPi + Dephospho-CoA  (cytosol)
   Genes: 1582__SBML_DOTVSBML_DOT__peg_._189

7. ATP:dephospho-CoA 3'-phosphotransferase (rxn00100_c), EC 2.7.1.24
   ATP + Dephospho-CoA -> ADP + CoA + H+  (cytosol)
   Genes: 1582__SBML_DOTVSBML_DOT__peg_._820

8. ATP:pantothenate 4'-phosphotransferase (rxn02128_c), EC 2.7.1.33, 2.7.1.34
   ATP + Pantetheine <-> ADP + H+ + Phosphopantetheine  (cytosol)
   Genes: 1582__SBML_DOTVSBML_DOT__peg_._2640

9. (R)-4'-Phosphopantothenate:L-cysteine ligase (rxn12512_c), EC 6.3.2.5, 6.3.2.51
   ATP + L-Cysteine + 4-phosphopantothenate -> PPi + AMP + 2 H+ + (R)-4'-Phosphopantothenoyl-L-cysteine  (cytosol)
   Genes: 1582__SBML_DOTVSBML_DOT__peg_._899

10. (R)-Pantoate:NADP+ 2-oxidoreductase (rxn01790_c), EC 1.1.1.169
   NADP + Pantoate <-> NADPH + H+ + 2-Dehydropantoate  (cytosol)
   Genes: 1582__SBML_DOTVSBML_DOT__peg_._315 or 1582__SBML_DOTVSBML_DOT__peg_._315

11. 5,10-Methylenetetrahydrofolate:3-methyl-2-oxobutanoate hydroxymethyltransferase (rxn00912_c), EC 2.1.2.11
   H2O + 3-Methyl-2-oxobutanoate + 5-10-Methylenetetrahydrofolate <-> Tetrahydrofolate + 2-Dehydropantoate  (cytosol)
   Genes: 1582__SBML_DOTVSBML_DOT__peg_._779